One subsystem of AGORA2 Escherichia coli TW10828, a genome-scale metabolic model of Escherichia coli TW10828, version 2.01: 182 reactions and 27 genes (part 2 of 2).

reaction | equation | compartment | EC | gene rule | PMID
anteisoheptadecanoyl-1-acylglycerol-3-phosphate O-acyltransferase | 1-anteisoheptadecanoyl-sn-glycerol 3-phosphate (14-methyl-hexadecanoyl, anteiso-C17) + fa12coa,Anteiso-C17:0 CoA Anteisoheptadecanoyl-CoA => Coenzyme A + 1,2-dianteisoheptadecanoyl-sn-glycerol 3-phosphate (14-methyl-hexadecanoyl, anteiso-C17) | cytosol | 2.3.1.51 | TW10828_RS0106280 | -
anteisoheptadecanoyl-phosphatidate cytidylyltransferase | CTP + proton + 1,2-dianteisoheptadecanoyl-sn-glycerol 3-phosphate (14-methyl-hexadecanoyl, anteiso-C17) => CDP-1,2-dianteisoheptadecanoylglycerol (14-methyl-hexadecanoyl, anteiso-C17) + Diphosphate | cytosol | 2.7.7.41 | TW10828_RS0106525 or TW10828_RS0115435 | -
anteisoheptadecanoyl-CDPdiacylglycerolsn-glycerol-3-phosphate 3-phosphatidyltransferase | CDP-1,2-dianteisoheptadecanoylglycerol (14-methyl-hexadecanoyl, anteiso-C17) + Glycerol 3-phosphate => CMP + proton + Phosphatidylglycerophosphate (14-methyl-hexadecanoyl, anteiso-C17) | cytosol | 2.7.8.5 | TW10828_RS0112340 or TW10828_RS0106530 | -
anteisoheptadecanoyl-Phosphatidylglycerophosphate phosphohydrolase | Water + Phosphatidylglycerophosphate (14-methyl-hexadecanoyl, anteiso-C17) => Phosphatidylglycerol (14-methyl-hexadecanoyl, anteiso-C17) + hydrogenphosphate | cytosol | 3.1.3.27 | TW10828_RS0101540 or TW10828_RS0107120 | -
anteisoheptadecanoyl-CDPdiacylglycerol-serine O-phosphatidyltransferase | CDP-1,2-dianteisoheptadecanoylglycerol (14-methyl-hexadecanoyl, anteiso-C17) + L-serine => CMP + proton + Phosphatidylserine (14-methyl-hexadecanoyl, anteiso-C17) | cytosol | 2.7.8.8 | TW10828_RS0111290 | -
anteisoheptadecanoyl-phosphatidylserine decarboxylase | proton + Phosphatidylserine (14-methyl-hexadecanoyl, anteiso-C17) => Carbon dioxide + Phosphatidylethanolamine (14-methyl-hexadecanoyl, anteiso-C17) | cytosol | 4.1.1.65 | TW10828_RS0103420 | -
isotetradecanoyl-glycerol-3-phosphate O-acyltransferase | Glycerol 3-phosphate + proton + fa1coa,Iso-C14:0 CoA Isotetradecanoyl-CoA => 1-isotetradecanoyl-sn-glycerol 3-phosphate (12-methyl-tridecanoyl, iso-C14) + Coenzyme A | cytosol | 2.3.1.15 | TW10828_RS0108795 or (TW10828_RS0106095 and TW10828_RS0117025) | -
isotetradecanoyl-1-acylglycerol-3-phosphate O-acyltransferase | 1-isotetradecanoyl-sn-glycerol 3-phosphate (12-methyl-tridecanoyl, iso-C14) + fa1coa,Iso-C14:0 CoA Isotetradecanoyl-CoA => Coenzyme A + proton + 1,2-diisotetradecanoyl-sn-glycerol 3-phosphate (12-methyl-tridecanoyl, iso-C14) | cytosol | 2.3.1.51 | TW10828_RS0106280 | -
isotetradecanoyl-phosphatidate cytidylyltransferase | CTP + proton + 1,2-diisotetradecanoyl-sn-glycerol 3-phosphate (12-methyl-tridecanoyl, iso-C14) => CDP-1,2-diisotetradecanoylglycerol (12-methyl-tridecanoyl, iso-C14) + Diphosphate | cytosol | 2.7.7.41 | TW10828_RS0106525 or TW10828_RS0115435 | -
isotetradecanoyl-CDPdiacylglycerolsn-glycerol-3-phosphate 3-phosphatidyltransferase | CDP-1,2-diisotetradecanoylglycerol (12-methyl-tridecanoyl, iso-C14) + Glycerol 3-phosphate => CMP + proton + Phosphatidylglycerophosphate (12-methyltridecanoyl, iso-C14) | cytosol | 2.7.8.5 | TW10828_RS0112340 or TW10828_RS0106530 | -
isotetradecanoyl-Phosphatidylglycerophosphate phosphohydrolase | Water + Phosphatidylglycerophosphate (12-methyltridecanoyl, iso-C14) => Phosphatidylglycerol (12-methyltridecanoyl, iso-C14) + hydrogenphosphate | cytosol | 3.1.3.27 | TW10828_RS0101540 or TW10828_RS0107120 | -
isotetradecanoyl-CDPdiacylglycerol-serine O-phosphatidyltransferase | CDP-1,2-diisotetradecanoylglycerol (12-methyl-tridecanoyl, iso-C14) + L-serine => CMP + proton + Phosphatidylserine (12-methyl-tridecanoyl, iso-C14) | cytosol | 2.7.8.8 | TW10828_RS0111290 | -
isotetradecanoyl-phosphatidylserine decarboxylase | proton + Phosphatidylserine (12-methyl-tridecanoyl, iso-C14) => Carbon dioxide + Phosphatidylethanolamine (12-methyl-tridecanoyl, iso-C14) | cytosol | 4.1.1.65 | TW10828_RS0103420 | -
isopentadecanoyl-glycerol-3-phosphate O-acyltransferase | Glycerol 3-phosphate + proton + fa3coa,Iso-C15:0 CoA Isopentadecanoyl-CoA => 1-isopentadecanoyl-sn-glycerol 3-phosphate (13-methyl-tetradecanoyl, iso-C15) + Coenzyme A | cytosol | 2.3.1.15 | TW10828_RS0108795 or (TW10828_RS0106095 and TW10828_RS0117025) | -
isopentadecanoyl-1-acylglycerol-3-phosphate O-acyltransferase | 1-isopentadecanoyl-sn-glycerol 3-phosphate (13-methyl-tetradecanoyl, iso-C15) + fa3coa,Iso-C15:0 CoA Isopentadecanoyl-CoA => Coenzyme A + proton + 1,2-diisopentadecanoyl-sn-glycerol 3-phosphate (13-methyl-tetradecanoyl, iso-C15) | cytosol | 2.3.1.51 | TW10828_RS0106280 | -
isopentadecanoyl-phosphatidate cytidylyltransferase | CTP + proton + 1,2-diisopentadecanoyl-sn-glycerol 3-phosphate (13-methyl-tetradecanoyl, iso-C15) => CDP-1,2-diisopentadecanoylglycerol (13-methyl-tetradecanoyl, iso-C15) + Diphosphate | cytosol | 2.7.7.41 | TW10828_RS0115435 or TW10828_RS0106525 | -
isopentadecanoyl-CDPdiacylglycerolsn-glycerol-3-phosphate 3-phosphatidyltransferase | CDP-1,2-diisopentadecanoylglycerol (13-methyl-tetradecanoyl, iso-C15) + Glycerol 3-phosphate => CMP + proton + Phosphatidylglycerophosphate (13-methyltetradecanoyl, iso-C15) | cytosol | 2.7.8.5 | TW10828_RS0106530 or TW10828_RS0112340 | -
isopentadecanoyl-Phosphatidylglycerophosphate phosphohydrolase | Water + Phosphatidylglycerophosphate (13-methyltetradecanoyl, iso-C15) => Phosphatidylglycerol (13-methyltetradecanoyl, iso-C15) + hydrogenphosphate | cytosol | 3.1.3.27 | TW10828_RS0101540 or TW10828_RS0107120 | -
isopentadecanoyl-CDPdiacylglycerol-serine O-phosphatidyltransferase | CDP-1,2-diisopentadecanoylglycerol (13-methyl-tetradecanoyl, iso-C15) + L-serine => CMP + proton + Phosphatidylserine (13-methyl-tetradecanoyl, iso-C15) | cytosol | 2.7.8.8 | TW10828_RS0111290 | -
isopentadecanoyl-phosphatidylserine decarboxylase | proton + Phosphatidylserine (13-methyl-tetradecanoyl, iso-C15) => Carbon dioxide + Phosphatidylethanolamine (13-methyl-tetradecanoyl, iso-C15) | cytosol | 4.1.1.65 | TW10828_RS0103420 | -
isohexadecanoyl-glycerol-3-phosphate O-acyltransferase | Glycerol 3-phosphate + proton + fa6coa,Iso-C16:0 CoA Isohexadecanoyl-CoA => 1-isohexadecanoyl-sn-glycerol 3-phosphate (14-methyl-pentadecanoyl, iso-C16) + Coenzyme A | cytosol | 2.3.1.15 | TW10828_RS0108795 or (TW10828_RS0106095 and TW10828_RS0117025) | -
isohexadecanoyl-1-acylglycerol-3-phosphate O-acyltransferase | 1-isohexadecanoyl-sn-glycerol 3-phosphate (14-methyl-pentadecanoyl, iso-C16) + fa6coa,Iso-C16:0 CoA Isohexadecanoyl-CoA => Coenzyme A + proton + 1,2-diisohexadecanoyl-sn-glycerol 3-phosphate (14-methyl-pentadecanoyl, iso-C16) | cytosol | 2.3.1.51 | TW10828_RS0106280 | -
isohexadecanoyl-phosphatidate cytidylyltransferase | CTP + proton + 1,2-diisohexadecanoyl-sn-glycerol 3-phosphate (14-methyl-pentadecanoyl, iso-C16) => CDP-1,2-diisohexadecanoylglycerol (14-methyl-pentadecanoyl, iso-C16) + Diphosphate | cytosol | 2.7.7.41 | TW10828_RS0106525 or TW10828_RS0115435 | -
isohexadecanoyl-CDPdiacylglycerolsn-glycerol-3-phosphate 3-phosphatidyltransferase | CDP-1,2-diisohexadecanoylglycerol (14-methyl-pentadecanoyl, iso-C16) + Glycerol 3-phosphate => CMP + proton + Phosphatidylglycerophosphate (14-methylpentadecanoyl, iso-C16) | cytosol | 2.7.8.5 | TW10828_RS0112340 or TW10828_RS0106530 | -
isohexadecanoyl-Phosphatidylglycerophosphate phosphohydrolase | Water + Phosphatidylglycerophosphate (14-methylpentadecanoyl, iso-C16) => Phosphatidylglycerol (14-methylpentadecanoyl, iso-C16) + hydrogenphosphate | cytosol | 3.1.3.27 | TW10828_RS0101540 or TW10828_RS0107120 | -
isohexadecanoyl-CDPdiacylglycerol-serine O-phosphatidyltransferase | CDP-1,2-diisohexadecanoylglycerol (14-methyl-pentadecanoyl, iso-C16) + L-serine => CMP + proton + Phosphatidylserine (14-methyl-pentadecanoyl, iso-C16) | cytosol | 2.7.8.8 | TW10828_RS0111290 | -
isohexadecanoyl-phosphatidylserine decarboxylase | proton + Phosphatidylserine (14-methyl-pentadecanoyl, iso-C16) => Carbon dioxide + Phosphatidylethanolamine (14-methyl-pentadecanoyl, iso-C16) | cytosol | 4.1.1.65 | TW10828_RS0103420 | -
isoheptadecanoyl-glycerol-3-phosphate O-acyltransferase | Glycerol 3-phosphate + fa11coa, Iso-C17:0 CoA Isoheptadecanoyl-CoA => 1-isoheptadecanoyl-sn-glycerol 3-phosphate (15-methyl-hexadecanoyl, iso-C17) + Coenzyme A | cytosol | 2.3.1.15 | TW10828_RS0108795 or (TW10828_RS0106095 and TW10828_RS0117025) | -
Glycerol-3-Phosphate Dehydrogenase (NAD) | Glycerol 3-phosphate + Nicotinamide adenine dinucleotide <=> Dihydroxyacetone phosphate + proton + Nicotinamide adenine dinucleotide - reduced | cytosol | 1.1.1.94 | TW10828_RS0104825 | -
Alkaline Phosphatase | Dihydroxyacetone phosphate + Water => glycerone + hydrogenphosphate | cytosol | 3.1.3.1 | TW10828_RS0101365 | -
glycerol-3-phosphate dehydrogenase (NADP) | Glycerol 3-phosphate + Nicotinamide adenine dinucleotide phosphate => Dihydroxyacetone phosphate + proton + Nicotinamide adenine dinucleotide phosphate - reduced | cytosol | 1.1.1.94 | TW10828_RS0104825 | -
glycerol-3-phosphate dehydrogenase (ubiquinone-8) | Glycerol 3-phosphate + Ubiquinone-8 => Dihydroxyacetone phosphate + Ubiquinol-8 | cytosol | 1.1.99.5 | TW10828_RS0113480 or (TW10828_RS0109685 and TW10828_RS0109680) | -
glycerol-3-phosphate dehydrogenase (menaquinone-8) | Glycerol 3-phosphate + Menaquinone 8 => Dihydroxyacetone phosphate + Menaquinol 8 | cytosol | 1.1.99.5 | TW10828_RS0113480 or (TW10828_RS0109680 and TW10828_RS0109685) | -
glycerol-3-phosphate dehydrogenase (demethylmenaquinone-8) | 2-Demethylmenaquinone 8 + Glycerol 3-phosphate => 2-Demethylmenaquinol 8 + Dihydroxyacetone phosphate | cytosol | 1.1.99.5 | TW10828_RS0113480 or (TW10828_RS0109685 and TW10828_RS0109680) | -
glycerol 3 phosphate dehydrogenase FAD irreversible | Flavin adenine dinucleotide oxidized + Glycerol 3-phosphate => Dihydroxyacetone phosphate + Flavin adenine dinucleotide reduced | cytosol | - | TW10828_RS0109685 or TW10828_RS0113480 or TW10828_RS0109680 | -
isoheptadecanoyl-CDPdiacylglycerol-serine O-phosphatidyltransferase | CDP-1,2-diisoheptadecanoylglycerol (15-methyl-hexadecanoyl, iso-C17) + L-serine => CMP + proton + Phosphatidylserine (15-methyl-hexadecanoyl, iso-C17) | cytosol | 2.7.8.8 | TW10828_RS0111290 | -
isoheptadecanoyl-phosphatidylserine decarboxylase | proton + Phosphatidylserine (15-methyl-hexadecanoyl, iso-C17) => Carbon dioxide + Phosphatidylethanolamine (15-methyl-hexadecanoyl, iso-C17) | cytosol | 4.1.1.65 | TW10828_RS0103420 | -
6-carboxyhexanoate-CoA ligase | ATP + Coenzyme A + Pimelate => AMP + Pimeloyl-CoA + Diphosphate | cytosol | 6.2.1.14 | - | -
diacylglycerol kinase (n-C12:0) | 1,2-Diacyl-sn-glycerol (didodecanoyl, n-C12:0) + ATP => ADP + proton + 1,2-didodecanoyl-sn-glycerol 3-phosphate | cytosol | 2.7.1.107 | TW10828_RS0108800 | -
diacylglycerol kinase (n-C14:0) | 1,2-Diacyl-sn-glycerol (ditetradecanoyl, n-C14:0) + ATP => ADP + proton + 1,2-ditetradecanoyl-sn-glycerol 3-phosphate | cytosol | 2.7.1.107 | TW10828_RS0108800 | -
diacylglycerol kinase (n-C14:1) | 1,2-Diacyl-sn-glycerol (ditetradec-7-enoyl, n-C14:1) + ATP => ADP + proton + 1,2-ditetradec-7-enoyl-sn-glycerol 3-phosphate | cytosol | 2.7.1.107 | TW10828_RS0108800 | -
diacylglycerol kinase (n-C16:0) | 1,2-Diacyl-sn-glycerol (dihexadecanoyl, n-C16:0) + ATP => ADP + proton + 1,2-dihexadecanoyl-sn-glycerol 3-phosphate | cytosol | 2.7.1.107 | TW10828_RS0108800 | -
diacylglycerol kinase (n-C16:1) | 1,2-Diacyl-sn-glycerol (dihexadec-9-enoyl, n-C16:1) + ATP => ADP + proton + 1,2-dihexadec-9-enoyl-sn-glycerol 3-phosphate | cytosol | 2.7.1.107 | TW10828_RS0108800 | -
diacylglycerol kinase (n-C18:0) | 1,2-Diacyl-sn-glycerol (dioctadecanoyl, n-C18:0) + ATP => ADP + proton + 1,2-dioctadecanoyl-sn-glycerol 3-phosphate | cytosol | 2.7.1.107 | TW10828_RS0108800 | -
diacylglycerol kinase (n-C18:1) | 1,2-Diacyl-sn-glycerol (dioctadec-11-enoyl, n-C18:1) + ATP => ADP + proton + 1,2-dioctadec-11-enoyl-sn-glycerol 3-phosphate | cytosol | 2.7.1.107 | TW10828_RS0108800 | -
Glycerophosphodiester Phosphodiesterase (Glycerophosphocholine) | sn-Glycero-3-phosphocholine + Water => Choline + Glycerol 3-phosphate + proton | cytosol | 3.1.4.2, 3.1.4.46 | TW10828_RS0113595 or TW10828_RS0109670 | -
anteisoheptadecanoyl-Diacylglycerol kinase | 1,2-Dianteisoheptadecanoyl-sn-glycerol + ATP => ADP + proton + 1,2-dianteisoheptadecanoyl-sn-glycerol 3-phosphate (14-methyl-hexadecanoyl, anteiso-C17) | cytosol | 2.7.1.107 | TW10828_RS0108800 | -
anteisopentadecanoyl-Diacylglycerol kinase | 1,2-Dianteisopentadecanoyl-sn-glycerol + ATP => ADP + proton + 1,2-dianteisopentadecanoyl-sn-glycerol 3-phosphate (12-methyl-tetradecanoyl, anteiso-C15) | cytosol | 2.7.1.107 | TW10828_RS0108800 | -
isoheptadecanoyl-Diacylglycerol kinase | 1,2-Diisoheptadecanoyl-sn-glycerol + ATP => ADP + proton + 1,2-diisoheptadecanoyl-sn-glycerol 3-phosphate (15-methyl-hexadecanoyl, iso-C17) | cytosol | 2.7.1.107 | TW10828_RS0108800 | -
isohexadecanoyl-Diacylglycerol kinase | 1,2-Diisohexadecanoyl-sn-glycerol + ATP => ADP + proton + 1,2-diisohexadecanoyl-sn-glycerol 3-phosphate (14-methyl-pentadecanoyl, iso-C16) | cytosol | 2.7.1.107 | TW10828_RS0108800 | -
isopentadecanoyl-Diacylglycerol kinase | 1,2-Diisopentadecanoyl-sn-glycerol + ATP => ADP + proton + 1,2-diisopentadecanoyl-sn-glycerol 3-phosphate (13-methyl-tetradecanoyl, iso-C15) | cytosol | 2.7.1.107 | TW10828_RS0108800 | -
isotetradecanoyl-Diacylglycerol kinase | 1,2-Diisotetradecanoyl-sn-glycerol + ATP => ADP + proton + 1,2-diisotetradecanoyl-sn-glycerol 3-phosphate (12-methyl-tridecanoyl, iso-C14) | cytosol | 2.7.1.107 | TW10828_RS0108800 | -
Lysophospholipase L1 (2-acylglycerophosphoethanolamine, n-C12:0) | 1-Acyl-sn-glycero-3-phosphoethanolamine (n-C12:0) + Water => laurate + sn-Glycero-3-phosphoethanolamine + proton | cytosol | 3.1.1.5 | TW10828_RS0108470 | -
Glycerophosphodiester phosphodiesterase (Glycerophosphoethanolamine) | sn-Glycero-3-phosphoethanolamine + Water => Ethanolamine + Glycerol 3-phosphate + proton | cytosol | 3.1.4.46 | TW10828_RS0113595 or TW10828_RS0109670 | -
Lysophospholipase L1 (2-acylglycerophosphoethanolamine, n-C14:0) | 1-Acyl-sn-glycero-3-phosphoethanolamine (n-C14:0) + Water => sn-Glycero-3-phosphoethanolamine + proton + tetradecanoate (n-C14:0) | cytosol | 3.1.1.5 | TW10828_RS0108470 | -
Lysophospholipase L1 (2-acylglycerophosphoethanolamine, n-C14:1) | 1-Acyl-sn-glycero-3-phosphoethanolamine (n-C14:1) + Water => sn-Glycero-3-phosphoethanolamine + proton + tetradecenoate (n-C14:1) | cytosol | 3.1.1.5 | TW10828_RS0108470 | -
Lysophospholipase L1 (2-acylglycerophosphoethanolamine, n-C16:0) | 1-Acyl-sn-glycero-3-phosphoethanolamine (n-C16:0) + Water => sn-Glycero-3-phosphoethanolamine + proton + Hexadecanoate (n-C16:0) | cytosol | 3.1.1.5 | TW10828_RS0108470 | -
Lysophospholipase L1 (2-acylglycerophosphoethanolamine, n-C16:1) | 1-Acyl-sn-glycero-3-phosphoethanolamine (n-C16:1) + Water => sn-Glycero-3-phosphoethanolamine + proton + Hexadecenoate (n-C16:1) | cytosol | 3.1.1.5 | TW10828_RS0108470 | -
Lysophospholipase L1 (2-acylglycerophosphoethanolamine, n-C18:0) | 1-Acyl-sn-glycero-3-phosphoethanolamine (n-C18:0) + Water => sn-Glycero-3-phosphoethanolamine + proton + octadecanoate (n-C18:0) | cytosol | 3.1.1.5 | TW10828_RS0108470 | -
Lysophospholipase L1 (2-acylglycerophosphoethanolamine, n-C18:1) | 1-Acyl-sn-glycero-3-phosphoethanolamine (n-C18:1) + Water => sn-Glycero-3-phosphoethanolamine + proton + octadecenoate (n-C18:1) | cytosol | 3.1.1.5 | TW10828_RS0108470 | -
Lysophospholipase L1 (2-acylglycerophosphoglycerol, n-C12:0) | 1-Acyl-sn-glycero-3-phosphoglycerol (n-C12:0) + Water => laurate + Glycerophosphoglycerol + proton | cytosol | 3.1.1.5 | TW10828_RS0108470 | -
Glycerophosphodiester phosphodiesterase (Glycerophosphoglycerol) | Glycerophosphoglycerol + Water => Glycerol 3-phosphate + Glycerol + proton | cytosol | 3.1.4.46 | TW10828_RS0113595 or TW10828_RS0109670 | -
Lysophospholipase L1 (2-acylglycerophosphoglycerol, n-C14:0) | 1-Acyl-sn-glycero-3-phosphoglycerol (n-C14:0) + Water => Glycerophosphoglycerol + proton + tetradecanoate (n-C14:0) | cytosol | 3.1.1.5 | TW10828_RS0108470 | -
Lysophospholipase L1 (2-acylglycerophosphoglycerol, n-C14:1) | 1-Acyl-sn-glycero-3-phosphoglycerol (n-C14:1) + Water => Glycerophosphoglycerol + proton + tetradecenoate (n-C14:1) | cytosol | 3.1.1.5 | TW10828_RS0108470 | -
Lysophospholipase L1 (2-acylglycerophosphoglycerol, n-C16:0) | 1-Acyl-sn-glycero-3-phosphoglycerol (n-C16:0) + Water => Glycerophosphoglycerol + proton + Hexadecanoate (n-C16:0) | cytosol | 3.1.1.5 | TW10828_RS0108470 | -
Lysophospholipase L1 (2-acylglycerophosphoglycerol, n-C16:1) | 1-Acyl-sn-glycero-3-phosphoglycerol (n-C16:1) + Water => Glycerophosphoglycerol + proton + Hexadecenoate (n-C16:1) | cytosol | 3.1.1.5 | TW10828_RS0108470 | -
Lysophospholipase L1 (2-acylglycerophosphoglycerol, n-C18:0) | 1-Acyl-sn-glycero-3-phosphoglycerol (n-C18:0) + Water => Glycerophosphoglycerol + proton + octadecanoate (n-C18:0) | cytosol | 3.1.1.5 | TW10828_RS0108470 | -
Lysophospholipase L1 (2-acylglycerophosphoglycerol, n-C18:1) | 1-Acyl-sn-glycero-3-phosphoglycerol (n-C18:1) + Water => Glycerophosphoglycerol + proton + octadecenoate (n-C18:1) | cytosol | 3.1.1.5 | TW10828_RS0108470 | -
Lysophospholipase L2 (2-acylglycerophosphotidate, n-C12:0) | 2-dodecanoyl-sn-glycerol 3-phosphate + Water => laurate + Glycerol 3-phosphate + 2 proton | cytosol | 3.1.1.5 | TW10828_RS0108470 | -
Lysophospholipase L2 (2-acylglycerophosphotidate, n-C14:0) | 2-tetradecanoyl-sn-glycerol 3-phosphate + Water => Glycerol 3-phosphate + 2 proton + tetradecanoate (n-C14:0) | cytosol | 3.1.1.5 | TW10828_RS0108470 | -
Lysophospholipase L2 (2-acylglycerophosphotidate, n-C14:1) | 2-tetradec-7-enoyl-sn-glycerol 3-phosphate + Water => Glycerol 3-phosphate + 2 proton + tetradecenoate (n-C14:1) | cytosol | 3.1.1.5 | TW10828_RS0108470 | -
Lysophospholipase L2 (2-acylglycerophosphotidate, n-C16:0) | 2-hexadecanoyl-sn-glycerol 3-phosphate + Water => Glycerol 3-phosphate + 2 proton + Hexadecanoate (n-C16:0) | cytosol | 3.1.1.5 | TW10828_RS0108470 | -
Lysophospholipase L2 (2-acylglycerophosphotidate, n-C16:1) | 2-hexadec-9-enoyl-sn-glycerol 3-phosphate + Water => Glycerol 3-phosphate + 2 proton + Hexadecenoate (n-C16:1) | cytosol | 3.1.1.5 | TW10828_RS0108470 | -
Lysophospholipase L2 (2-acylglycerophosphotidate, n-C18:0) | 2-octadecanoyl-sn-glycerol 3-phosphate + Water => Glycerol 3-phosphate + 2 proton + octadecanoate (n-C18:0) | cytosol | 3.1.1.5 | TW10828_RS0108470 | -
Lysophospholipase L2 (2-acylglycerophosphotidate, n-C18:1) | 2-octadec-11-enoyl-sn-glycerol 3-phosphate + Water => Glycerol 3-phosphate + 2 proton + octadecenoate (n-C18:1) | cytosol | 3.1.1.5 | TW10828_RS0108470 | -
Lysophospholipase L2 (2-acylglycerophosphoethanolamine, n-C12:0) | 2-Acyl-sn-glycero-3-phosphoethanolamine (n-C12:0) + Water => laurate + sn-Glycero-3-phosphoethanolamine + proton | cytosol | 3.1.1.5 | TW10828_RS0108470 | -
Lysophospholipase L2 (2-acylglycerophosphoethanolamine, n-C14:0) | 2-Acyl-sn-glycero-3-phosphoethanolamine (n-C14:0) + Water => sn-Glycero-3-phosphoethanolamine + proton + tetradecanoate (n-C14:0) | cytosol | 3.1.1.5 | TW10828_RS0108470 | -
Lysophospholipase L2 (2-acylglycerophosphoethanolamine, n-C14:1) | 2-Acyl-sn-glycero-3-phosphoethanolamine (n-C14:1) + Water => sn-Glycero-3-phosphoethanolamine + proton + tetradecenoate (n-C14:1) | cytosol | 3.1.1.5 | TW10828_RS0108470 | -
Lysophospholipase L2 (2-acylglycerophosphoethanolamine, n-C16:0) | 2-Acyl-sn-glycero-3-phosphoethanolamine (n-C16:0) + Water => sn-Glycero-3-phosphoethanolamine + proton + Hexadecanoate (n-C16:0) | cytosol | 3.1.1.5 | TW10828_RS0108470 | -
Lysophospholipase L2 (2-acylglycerophosphoethanolamine, n-C16:1) | 2-Acyl-sn-glycero-3-phosphoethanolamine (n-C16:1) + Water => sn-Glycero-3-phosphoethanolamine + proton + Hexadecenoate (n-C16:1) | cytosol | 3.1.1.5 | TW10828_RS0108470 | -
Lysophospholipase L2 (2-acylglycerophosphoethanolamine, n-C18:0) | 2-Acyl-sn-glycero-3-phosphoethanolamine (n-C18:0) + Water => sn-Glycero-3-phosphoethanolamine + proton + octadecanoate (n-C18:0) | cytosol | 3.1.1.5 | TW10828_RS0108470 | -
Lysophospholipase L2 (2-acylglycerophosphoethanolamine, n-C18:1) | 2-Acyl-sn-glycero-3-phosphoethanolamine (n-C18:1) + Water => sn-Glycero-3-phosphoethanolamine + proton + octadecenoate (n-C18:1) | cytosol | 3.1.1.5 | TW10828_RS0108470 | -
Lysophospholipase L2 (2-acylglycerophosphoglycerol, n-C12:0) | 2-Acyl-sn-glycero-3-phosphoglycerol (n-C12:0) + Water => laurate + Glycerophosphoglycerol + proton | cytosol | 3.1.1.5 | TW10828_RS0108470 | -
Lysophospholipase L2 (2-acylglycerophosphoglycerol, n-C14:0) | 2-Acyl-sn-glycero-3-phosphoglycerol (n-C14:0) + Water => Glycerophosphoglycerol + proton + tetradecanoate (n-C14:0) | cytosol | 3.1.1.5 | TW10828_RS0108470 | -
Lysophospholipase L2 (2-acylglycerophosphoglycerol, n-C14:1) | 2-Acyl-sn-glycero-3-phosphoglycerol (n-C14:1) + Water => Glycerophosphoglycerol + proton + tetradecenoate (n-C14:1) | cytosol | 3.1.1.5 | TW10828_RS0108470 | -
Lysophospholipase L2 (2-acylglycerophosphoglycerol, n-C16:0) | 2-Acyl-sn-glycero-3-phosphoglycerol (n-C16:0) + Water => Glycerophosphoglycerol + proton + Hexadecanoate (n-C16:0) | cytosol | 3.1.1.5 | TW10828_RS0108470 | -
Lysophospholipase L2 (2-acylglycerophosphoglycerol, n-C16:1) | 2-Acyl-sn-glycero-3-phosphoglycerol (n-C16:1) + Water => Glycerophosphoglycerol + proton + Hexadecenoate (n-C16:1) | cytosol | 3.1.1.5 | TW10828_RS0108470 | -
Lysophospholipase L2 (2-acylglycerophosphoglycerol, n-C18:0) | 2-Acyl-sn-glycero-3-phosphoglycerol (n-C18:0) + Water => Glycerophosphoglycerol + proton + octadecanoate (n-C18:0) | cytosol | 3.1.1.5 | TW10828_RS0108470 | -
Lysophospholipase L2 (2-acylglycerophosphoglycerol, n-C18:1) | 2-Acyl-sn-glycero-3-phosphoglycerol (n-C18:1) + Water => Glycerophosphoglycerol + proton + octadecenoate (n-C18:1) | cytosol | 3.1.1.5 | TW10828_RS0108470 | -

Subsystem: Glycerophospholipid metabolism